A KEGG organism pathway
Organism: Proteus mirabilis CYPV1 (Prokaryotes > Bacteria > Enterobacteria > Proteus)
The steps and any description are KEGG's general ones. This genome's genes are matched to them by orthology.
Only part of this genome's gene assignments is listed here.

[Reaction sequence 1]
1. Sedoheptulose 7-phosphate <=> D-glycero-beta-D-manno-Heptose 7-phosphate (R05645, EC 5.3.1.28). Catalysed by D-sedoheptulose 7-phosphate isomerase: gmhA (AOB99_04470).
2. D-glycero-beta-D-manno-Heptose 7-phosphate => D-glycero-beta-D-manno-Heptose 1,7-bisphosphate. ATP + D-glycero-beta-D-manno-Heptose 7-phosphate <=> ADP + D-glycero-beta-D-manno-Heptose 1,7-bisphosphate (R05646, EC 2.7.1.167). Catalysed by D-beta-D-heptose 7-phosphate kinase / D-beta-D-heptose 1-phosphate adenosyltransferase: AOB99_13730.
3. D-glycero-beta-D-manno-Heptose 1,7-bisphosphate => D-glycero-beta-D-manno-Heptose 1-phosphate. D-glycero-beta-D-manno-Heptose 1,7-bisphosphate + H2O <=> D-glycero-beta-D-manno-Heptose 1-phosphate + Orthophosphate (R05647, EC 3.1.3.82). Catalysed by D-glycero-D-manno-heptose 1,7-bisphosphate phosphatase: AOB99_13230.
4. D-glycero-beta-D-manno-Heptose 1-phosphate => ADP-D-glycero-beta-D-manno-heptose. ATP + D-glycero-beta-D-manno-Heptose 1-phosphate <=> Diphosphate + ADP-D-glycero-beta-D-manno-heptose (R05644, EC 2.7.7.70). Catalysed by D-beta-D-heptose 7-phosphate kinase / D-beta-D-heptose 1-phosphate adenosyltransferase: AOB99_13730.
5. ADP-D-glycero-beta-D-manno-heptose <=> ADP-L-glycero-beta-D-manno-heptose (R05176, EC 5.1.3.20). Catalysed by ADP-L-glycero-D-manno-heptose 6-epimerase: rfaD (AOB99_00225).

[Reaction sequence 2 (genes listed for only part of it)]
1. UDP-glucose => UDP-glucuronate. UDP-glucose + H2O + 2 NAD+ <=> UDP-glucuronate + 2 NADH + 2 H+ (R00286, EC 1.1.1.22). Catalysed by UDPglucose 6-dehydrogenase: AOB99_00290.
2. UDP-glucuronate => UDP-L-Ara4O. UDP-glucuronate + NAD+ <=> UDP-L-Ara4O + CO2 + NADH + H+ (R07658, EC 1.1.1.305). Catalysed by UDP-4-amino-4-deoxy-L-arabinose formyltransferase / UDP-glucuronic acid dehydrogenase (UDP-4-keto-hexauronic acid decarboxylating): AOB99_07275.
3. UDP-L-Ara4O => UDP-L-Ara4N. UDP-L-Ara4O + L-Glutamate <=> UDP-L-Ara4N + 2-Oxoglutarate (R07659, EC 2.6.1.87). Catalysed by UDP-4-amino-4-deoxy-L-arabinose-oxoglutarate aminotransferase: AOB99_07265.
4. UDP-L-Ara4N => UDP-L-Ara4FN. 10-Formyltetrahydrofolate + UDP-L-Ara4N <=> Tetrahydrofolate + UDP-L-Ara4FN (R07660, EC 2.1.2.13). Catalysed by UDP-4-amino-4-deoxy-L-arabinose formyltransferase / UDP-glucuronic acid dehydrogenase (UDP-4-keto-hexauronic acid decarboxylating): AOB99_07275.
5. UDP-L-Ara4FN => Undecaprenyl phosphate alpha-L-Ara4FN. UDP-L-Ara4FN + di-trans,poly-cis-Undecaprenyl phosphate <=> Undecaprenyl phosphate alpha-L-Ara4FN + UDP (R07661, EC 2.4.2.53). Catalysed by undecaprenyl-phosphate 4-deoxy-4-formamido-L-arabinose transferase: AOB99_07270.
6. Undecaprenyl phosphate alpha-L-Ara4FN => Undecaprenyl phosphate alpha-L-Ara4N. Reaction R07662.

[Reaction sequence 3]
1. D-Ribulose 5-phosphate <=> D-Arabinose 5-phosphate. D-Arabinose 5-phosphate <=> D-Ribulose 5-phosphate (R01530, EC 5.3.1.13). Catalysed by arabinose-5-phosphate isomerase: AOB99_02530.
2. D-Arabinose 5-phosphate => 3-Deoxy-D-manno-octulosonate 8-phosphate. 3-Deoxy-D-manno-octulosonate 8-phosphate + Orthophosphate <=> Phosphoenolpyruvate + D-Arabinose 5-phosphate + H2O (R03254, EC 2.5.1.55). Catalysed by 2-dehydro-3-deoxyphosphooctonate aldolase (KDO 8-P synthase): AOB99_07460.
3. 3-Deoxy-D-manno-octulosonate 8-phosphate => 3-Deoxy-D-manno-octulosonate. 3-Deoxy-D-manno-octulosonate 8-phosphate + H2O <=> 3-Deoxy-D-manno-octulosonate + Orthophosphate (R03350, EC 3.1.3.45). Catalysed by 3-deoxy-D-manno-octulosonate 8-phosphate phosphatase (KDO 8-P phosphatase): AOB99_02525.
4. 3-Deoxy-D-manno-octulosonate => CMP-3-deoxy-D-manno-octulosonate. CTP + 3-Deoxy-D-manno-octulosonate <=> Diphosphate + CMP-3-deoxy-D-manno-octulosonate (R03351, EC 2.7.7.38). Catalysed by 3-deoxy-manno-octulosonate cytidylyltransferase (CMP-KDO synthetase): AOB99_06000.

[Reaction sequence 4]
1. D-Glucose 1-phosphate => dTDP-glucose. dTTP + D-Glucose 1-phosphate <=> Diphosphate + dTDP-glucose (R02328, EC 2.7.7.24). Catalysed by glucose-1-phosphate thymidylyltransferase: AOB99_01025.
2. dTDP-glucose => dTDP-4-oxo-6-deoxy-D-glucose. dTDP-glucose <=> dTDP-4-oxo-6-deoxy-D-glucose + H2O (R06513, EC 4.2.1.46). Catalysed by dTDP-glucose 4,6-dehydratase: AOB99_01020.
3. dTDP-4-oxo-6-deoxy-D-glucose => dTDP-4-amino-4,6-dideoxy-D-galactose. dTDP-4-amino-4,6-dideoxy-D-galactose + 2-Oxoglutarate <=> dTDP-4-oxo-6-deoxy-D-glucose + L-Glutamate (R04438, EC 2.6.1.59). Catalysed by dTDP-4-amino-4,6-dideoxygalactose transaminase: AOB99_01035.
4. dTDP-4-amino-4,6-dideoxy-D-galactose => dTDP-4-acetamido-4,6-dideoxy-alpha-D-galactose. Acetyl-CoA + dTDP-4-amino-4,6-dideoxy-D-galactose <=> CoA + dTDP-4-acetamido-4,6-dideoxy-alpha-D-galactose (R10142, EC 2.3.1.210). Catalysed by dTDP-4-amino-4,6-dideoxy-D-galactose acyltransferase: AOB99_01030.

[Reaction sequence 5]
1. UDP-N-acetyl-alpha-D-glucosamine <=> UDP-N-acetyl-D-mannosamine (R00420, EC 5.1.3.14). Catalysed by UDP-N-acetylglucosamine 2-epimerase (non-hydrolysing): AOB99_01010.
2. UDP-N-acetyl-D-mannosamine => UDP-N-acetyl-D-mannosaminouronate. UDP-N-acetyl-D-mannosamine + 2 NAD+ + H2O <=> UDP-N-acetyl-D-mannosaminouronate + 2 NADH + 2 H+ (R03317, EC 1.1.1.336). Catalysed by UDP-N-acetyl-D-mannosaminuronic acid dehydrogenase: wecC (AOB99_01015).

[Reaction sequence 6 (genes listed for only part of it)]
1. Sedoheptulose 7-phosphate <=> D-glycero-alpha-D-manno-Heptose 7-phosphate (R09769, EC 5.3.1.28). Catalysed by D-sedoheptulose 7-phosphate isomerase: gmhA.
2. D-glycero-alpha-D-manno-Heptose 7-phosphate => D-glycero-alpha-D-manno-Heptose 1,7-bisphosphate. Reaction R09770.
3. D-glycero-alpha-D-manno-Heptose 1,7-bisphosphate => D-glycero-alpha-D-manno-Heptose 1-phosphate. D-glycero-alpha-D-manno-Heptose 1,7-bisphosphate + H2O <=> D-glycero-alpha-D-manno-Heptose 1-phosphate + Orthophosphate (R09771, EC 3.1.3.83). Catalysed by D-glycero-D-manno-heptose 1,7-bisphosphate phosphatase: AOB99_13230.
4. D-glycero-alpha-D-manno-Heptose 1-phosphate => GDP-D-glycero-alpha-D-manno-heptose. Reaction R09772.

[Further reactions]
  N-Acetyl-D-mannosamine => N-Acetyl-D-mannosamine 6-phosphate. ATP + N-Acetyl-D-mannosamine <=> ADP + N-Acetyl-D-mannosamine 6-phosphate (R02705, EC 2.7.1.60). Catalysed by N-acylmannosamine kinase: AOB99_16120.
  N-Acetylneuraminate => N-Acetyl-D-mannosamine. N-Acetylneuraminate <=> N-Acetyl-D-mannosamine + Pyruvate (R01811, EC 4.1.3.3). Catalysed by N-acetylneuraminate lyase: AOB99_16100.
  D-Glucose 1-phosphate <=> UDP-glucose. UTP + D-Glucose 1-phosphate <=> Diphosphate + UDP-glucose (R00289, EC 2.7.7.9). Catalysed by UTP--glucose-1-phosphate uridylyltransferase: AOB99_09370, AOB99_16985.
  N-Acetyl-alpha-D-glucosamine 1-phosphate => UDP-N-acetyl-alpha-D-glucosamine. UTP + N-Acetyl-alpha-D-glucosamine 1-phosphate <=> Diphosphate + UDP-N-acetyl-alpha-D-glucosamine (R00416, EC 2.7.7.23). Catalysed by bifunctional UDP-N-acetylglucosamine pyrophosphorylase / glucosamine-1-phosphate N-acetyltransferase: glmU (AOB99_16830).

This pathway is O-Antigen nucleotide sugar biosynthesis - Proteus mirabilis CYPV1.
KEGG pathway pvl00541
Class: Metabolism > Glycan biosynthesis and metabolism

[Modules complete in this genome]
  CMP-KDO biosynthesis, ribulose-5P => CMP-KDO (M00063)
  ADP-LDmanHep biosynthesis, sedoheptulose-7P => ADP-LDmanHep (M00064)
  Und-P-alpha-L-Ara4N biosynthesis, UDP-Glc => UDP-L-Ara4FN => Und-P-alpha-L-Ara4N (M00761)
  UDP-ManNAcA biosynthesis, UDP-GlcNAc => UDP-ManNAcA (M01014)
  dTDP-D-Fuc4NAc biosynthesis, Glc-1P => dTDP-D-Fuc4NAc (M01025)
